A KEGG organism pathway
Organism: Marinobacter sp. MMG032 (Prokaryotes > Bacteria > other Gammaproteobacteria > Marinobacter)
Genes are placed on KEGG's reference pathway by orthology. The organism may not use every step.
Only part of this genome's gene assignments is listed here.

## Reaction sequence 1 (genes listed for only part of it)
1) Pyruvate + Thiamin diphosphate => 2-(alpha-Hydroxyethyl)thiamine diphosphate. Pyruvate + Thiamin diphosphate <=> 2-(alpha-Hydroxyethyl)thiamine diphosphate + CO2 (R00014, EC 1.2.4.1). Catalysed by pyruvate dehydrogenase E1 component: aceE (ABNF92_13805).
2) 2-(alpha-Hydroxyethyl)thiamine diphosphate + Enzyme N6-(lipoyl)lysine <=> [Dihydrolipoyllysine-residue acetyltransferase] S-acetyldihydrolipoyllysine + Thiamin diphosphate (R03270, EC 1.2.4.1). Catalysed by pyruvate dehydrogenase E1 component: aceE.
3) [Dihydrolipoyllysine-residue acetyltransferase] S-acetyldihydrolipoyllysine <=> Acetyl-CoA + Enzyme N6-(dihydrolipoyl)lysine. Acetyl-CoA + Enzyme N6-(dihydrolipoyl)lysine <=> CoA + [Dihydrolipoyllysine-residue acetyltransferase] S-acetyldihydrolipoyllysine (R02569, EC 2.3.1.12). Catalysed by pyruvate dehydrogenase E2 component (dihydrolipoyllysine-residue acetyltransferase): aceF (ABNF92_13810).
* Alternative to steps 1-3: Pyruvate => Acetyl-CoA. Pyruvate + CoA + NAD+ <=> Acetyl-CoA + CO2 + NADH + H+ (R00209, EC 1.2.1.104). Catalysed by pyruvate dehydrogenase E1 component: aceE; pyruvate dehydrogenase E2 component (dihydrolipoyllysine-residue acetyltransferase): aceF. Alternatively: 2 Reduced ferredoxin + Acetyl-CoA + CO2 + 2 H+ <=> 2 Oxidized ferredoxin + Pyruvate + CoA (R01196, EC 1.2.7.1). Catalysed by pyruvate-ferredoxin/flavodoxin oxidoreductase: nifJ (ABNF92_12170). Alternatively: Pyruvate + CoA + Oxidized flavodoxin <=> Acetyl-CoA + CO2 + Reduced flavodoxin (R10866, EC 1.2.8.1). Catalysed by pyruvate-ferredoxin/flavodoxin oxidoreductase: nifJ.
4) Enzyme N6-(dihydrolipoyl)lysine <=> Enzyme N6-(lipoyl)lysine. Reaction R07618.

## Further reactions
* Phosphoenolpyruvate => Oxaloacetate. Orthophosphate + Oxaloacetate <=> H2O + Phosphoenolpyruvate + CO2 (R00345, EC 4.1.1.31). Catalysed by phosphoenolpyruvate carboxylase: ppc (ABNF92_05600).
* Acetyl-CoA <=> Acetyl phosphate. Acetyl-CoA + Orthophosphate <=> CoA + Acetyl phosphate (R00230, EC 2.3.1.8). Catalysed by phosphate acetyltransferase: pta (ABNF92_01905).
* Pyruvate <=> Phosphoenolpyruvate. ATP + Pyruvate + H2O <=> AMP + Phosphoenolpyruvate + Orthophosphate (R00199, EC 2.7.9.2). Catalysed by pyruvate, water dikinase: ppsA (ABNF92_18145).
* Phosphoenolpyruvate => Pyruvate. ATP + Pyruvate <=> ADP + Phosphoenolpyruvate (R00200, EC 2.7.1.40). Catalysed by pyruvate kinase: pyk (ABNF92_18440).
* Acetyl phosphate => Acetate. Acetyl phosphate + H2O <=> Acetate + Orthophosphate (R00317, EC 3.6.1.7). Catalysed by acylphosphatase: ABNF92_01620.
* Acetate <=> Acetyl adenylate. ATP + Acetate <=> Diphosphate + Acetyl adenylate (R00316, EC 6.2.1.1). Catalysed by acetyl-CoA synthetase: ABNF92_05025, acs (ABNF92_05525).
* Acetyl adenylate <=> Acetyl-CoA. Acetyl adenylate + CoA <=> AMP + Acetyl-CoA (R00236, EC 6.2.1.1). Catalysed by acetyl-CoA synthetase: ABNF92_05025, acs.
* Acetyl-CoA => Acetoacetyl-CoA. 2 Acetyl-CoA <=> CoA + Acetoacetyl-CoA (R00238, EC 2.3.1.9). Catalysed by acetyl-CoA C-acetyltransferase: ABNF92_01230.
* Pyruvate => Oxaloacetate. ATP + Pyruvate + HCO3- <=> ADP + Orthophosphate + Oxaloacetate (R00344, EC 6.4.1.1). Catalysed by pyruvate carboxylase subunit B: oadA (ABNF92_09745).
* Acetyl-CoA => Malonyl-CoA. ATP + Acetyl-CoA + HCO3- <=> ADP + Orthophosphate + Malonyl-CoA (R00742, EC 6.4.1.2). Catalysed by acetyl-CoA carboxylase, biotin carboxylase subunit: accC (ABNF92_13050); acetyl-CoA carboxylase carboxyl transferase subunit beta: accD (ABNF92_00390); acetyl-CoA carboxylase biotin carboxyl carrier protein: accB (ABNF92_13055).
* Phosphoenolpyruvate => Pyruvate. Nucleoside triphosphate + Pyruvate <=> NDP + Phosphoenolpyruvate (R02320, EC 2.7.1.40). Catalysed by pyruvate kinase: pyk.
* Oxaloacetate => Pyruvate. Oxaloacetate + 2 Sodium cation <=> Pyruvate + CO2 + 2 Sodium cation (R12212, EC 7.2.4.2). Catalysed by oxaloacetate decarboxylase (Na+ extruding) subunit alpha: oadA (ABNF92_02775).
* Acetaldehyde <=> Acetyl-CoA. Acetaldehyde + CoA + NAD+ <=> Acetyl-CoA + NADH + H+ (R00228, EC 1.2.1.10). Catalysed by acetaldehyde dehydrogenase: ABNF92_03745.
* Acetaldehyde <=> Acetate. Acetaldehyde + NAD+ + H2O <=> Acetate + NADH + H+ (R00710, EC 1.2.1.3). Catalysed by aldehyde dehydrogenase (NAD+): ABNF92_09705.

This pathway is Pyruvate metabolism - Marinobacter sp. MMG032.
KEGG pathway mamm00620
Class: Metabolism > Carbohydrate metabolism

## Modules complete in this genome
* Phosphate acetyltransferase-acetate kinase pathway, acetyl-CoA => acetate (M00579)
* Pyruvate oxidation, pyruvate => acetyl-CoA (M00307)
